1163739.3 (emmamglass/PATHGENN): Lysine biosynthesis
Organism: Helicobacter pylori Shi417
10 reactions and 11 genes.
The model file names no subsystems; reactions are grouped by the subsystem or pathway that their identifiers have in BiGG, VMH, KEGG or MetaCyc, so a group may be only a fragment of its pathway.
Gene identifiers with a prefix, such as hhr:HPSH417_01065, appear to be sequence matches in KEGG and can belong to other species.

1. N-Succinyl-LL-2,6-diaminoheptanedioate amidohydrolase, EC 3.5.1.18
   N-Succinyl-L-2,6-diaminopimelate + H2O <=> LL-2,6-Diaminopimelate + Succinate  (cytosol)
   Genes: hhr:HPSH417_01065

2. DAPE, EC 5.1.1.7
   LL-2,6-Diaminopimelate <=> meso-2,6-Diaminopimelate  (cytosol)
   Genes: hhr:HPSH417_02715

3. Udp-N-Acetylmuramoyl-L-Alanyl-D-Glutamate:(L)-Meso-2,6-Diaminoheptanedioate Gamma-Ligase (Adp-Forming), EC 6.3.2.13
   ATP + meso-2,6-Diaminopimelate + UDP-N-acetylmuramoyl-L-alanyl-D-glutamate => UDP-N-acetylmuramoyl-L-alanyl-D-gamma-glutamyl-meso-2-6-diaminopimelate + ADP + Phosphate + H+  (cytosol)
   Genes: hhr:HPSH417_07290

4. UDP-N-acetylmuramoyl-L-alanyl-D-glutamyl-meso-2,6-diaminopimeloyl-D-alanyl-D-alanine synthetase, EC 6.3.2.10, 6.3.2.15
   Ala-Ala + ATP + UDP-N-acetylmuramoyl-L-alanyl-D-gamma-glutamyl-meso-2-6-diaminopimelate <=> ADP + Phosphate + H+ + UDP-N-acetylmuramoyl-L-alanyl-D-glutamyl-6-carboxy-L-lysyl-D-alanyl- D-alanine  (cytosol)
   Genes: hmo:HM1_1592 or hhr:HPSH417_03565 or thu:AC731_011185

5. DAP-decarboxylase, EC 4.1.1.20
   H+ + meso-2,6-Diaminopimelate => CO2 + L-Lysine  (cytosol)
   Genes: hhr:HPSH417_01465

6. N6-(L-1,3-Dicarboxypropyl)-L-Lysine:Nad+ Oxidoreductase (L-Lysine-Forming), EC 1.5.1.7
   Saccharopine + H2O + NAD <=> NADH + 2-Oxoglutarate + L-Lysine + H+  (cytosol)
   Genes: hhr:HPSH417_07355

7. N-Succinyl-L-2,6-Diaminoheptanedioate:2-Oxoglutarate Amino-Transferase, EC 2.6.1.17
   2-Oxoglutarate + N-Succinyl-L-2,6-diaminopimelate <=> N-Succinyl-L-2-amino-6-oxopimelate + L-Glutamate  (cytosol)
   Genes: hcl:NCTC13205_00032

8. Succinyl-Coa:2,3,4,5-Tetrahydropyridine-2,6-Dicarboxylate N-Succinyltransferase, EC 2.3.1.117
   tetrahydrodipicolinate + H2O + Succinyl-CoA <=> N-Succinyl-L-2-amino-6-oxopimelate + CoA  (cytosol)
   Genes: hhr:HPSH417_03025

9. (S)-2,3,4,5-tetrahydropyridine-2,6-dicarboxylate:NAD(P)+ oxidoreductase, EC 1.3.1.26
   NAD + tetrahydrodipicolinate <=> Dihydrodipicolinate + NADH + H+  (cytosol)
   Genes: hps:HPSH_04375

10. (S)-2,3,4,5-tetrahydropyridine-2,6-dicarboxylate:NAD(P)+ oxidoreductase, EC 1.3.1.26
   NADP + tetrahydrodipicolinate <=> NADPH + H+ + Dihydrodipicolinate  (cytosol)
   Genes: hps:HPSH_04375